Salvage Pathway in an organism or community that the file does not name
Subsystem of H_sapiens_RECON1 (ankueken/SCC), a genome-scale metabolic model of an organism or community that the file does not name. It holds 9 reactions and 2 genes.

- Adenine [cytosol] + 5-Phospho-alpha-D-ribose 1-diphosphate [cytosol] + Enzyme_GPR_390 → Enzyme_GPR_390_complex. Adenine phosphoribosyltransferase_k1 (EC 2.4.2.7, 2.4.2.8), encoded by 353_AT1.
- Enzyme_GPR_390_complex → Adenine [cytosol] + 5-Phospho-alpha-D-ribose 1-diphosphate [cytosol] + Enzyme_GPR_390. Adenine phosphoribosyltransferase_k1 (EC 2.4.2.7, 2.4.2.8), encoded by 353_AT1.
- 5-Phospho-alpha-D-ribose 1-diphosphate [cytosol] + Guanine [cytosol] + Enzyme_GPR_372 → Enzyme_GPR_372_complex. Guanine phosphoribosyltransferase_k1 (EC 2.4.2.22, 2.4.2.7, 2.4.2.8), encoded by 3251_AT1.
- Enzyme_GPR_372_complex → 5-Phospho-alpha-D-ribose 1-diphosphate [cytosol] + Guanine [cytosol] + Enzyme_GPR_372. Guanine phosphoribosyltransferase_k1 (EC 2.4.2.22, 2.4.2.7, 2.4.2.8), encoded by 3251_AT1.
- 5-Phospho-alpha-D-ribose 1-diphosphate [cytosol] + Hypoxanthine [cytosol] + Enzyme_GPR_372 → Enzyme_GPR_372_complex. Hypoxanthine phosphoribosyltransferase (Hypoxanthine)_k1 (EC 2.4.2.8), encoded by 3251_AT1.
- Enzyme_GPR_372_complex → Diphosphate [cytosol] + GMP [cytosol] + Enzyme_GPR_372. Guanine phosphoribosyltransferase_k2 (EC 2.4.2.22, 2.4.2.7, 2.4.2.8), encoded by 3251_AT1.
- Enzyme_GPR_372_complex → 5-Phospho-alpha-D-ribose 1-diphosphate [cytosol] + Hypoxanthine [cytosol] + Enzyme_GPR_372. Hypoxanthine phosphoribosyltransferase (Hypoxanthine)_k1 (EC 2.4.2.8), encoded by 3251_AT1.
- Enzyme_GPR_372_complex → Diphosphate [cytosol] + IMP [cytosol] + Enzyme_GPR_372. Hypoxanthine phosphoribosyltransferase (Hypoxanthine)_k2 (EC 2.4.2.8), encoded by 3251_AT1.
- Enzyme_GPR_390_complex → Diphosphate [cytosol] + AMP [cytosol] + Enzyme_GPR_390. Adenine phosphoribosyltransferase_k2 (EC 2.4.2.7, 2.4.2.8), encoded by 353_AT1.